Transport in an organism or community that the file does not name (part 2 of 3)
Subsystem of unknown_taxon_SEED_model (freiburgermsu/CommScores), a genome-scale metabolic model of an organism or community that the file does not name. It holds 229 reactions and 810 genes.
The model file names no subsystems; reactions are grouped by the subsystem or pathway that their identifiers have in BiGG, VMH, KEGG or MetaCyc, so a group may be only a fragment of its pathway.

reaction | equation | compartment | EC | gene rule | PMID
rxn05496_c0: L-alanine transport in via proton symport | L-Alanine [extracellular] + H+ [extracellular] <-> L-Alanine [cytosol] + H+ [cytosol] | several | - | RP2_S7_assembly.RAST.CDS.4121 or RP2_S7_assembly.RAST.CDS.4121_mRNA | -
rxn12848_c0: Gly-Cys ABC transporters | H2O [cytosol] + ATP [cytosol] + Gly-Cys [extracellular] -> ADP [cytosol] + Phosphate [cytosol] + H+ [cytosol] + Gly-Cys [cytosol] | several | 3.A.1.5.- | (RP2_S7_assembly.RAST.CDS.1112 or RP2_S7_assembly.RAST.CDS.1256) and (RP2_S7_assembly.RAST.CDS.1111 or RP2_S7_assembly.RAST.CDS.1257) | -
rxn05163_c0: putrescine transport via ABC system | H2O [cytosol] + ATP [cytosol] + Putrescine [extracellular] -> ADP [cytosol] + Phosphate [cytosol] + H+ [cytosol] + Putrescine [cytosol] | several | 3.6.3.31 | (RP2_S7_assembly.RAST.CDS.3628 or RP2_S7_assembly.RAST.CDS.3628_mRNA) and (RP2_S7_assembly.RAST.CDS.71 or RP2_S7_assembly.RAST.CDS.71_mRNA) and (RP2_S7_assembly.RAST.CDS.3629 or RP2_S7_assembly.RAST.CDS.3629_mRNA) and (RP2_S7_assembly.RAST.CDS.70 or RP2_S7_assembly.RAST.CDS.70_mRNA) and (RP2_S7_assembly.RAST.CDS.68 or RP2_S7_assembly.RAST.CDS.68_mRNA) and (RP2_S7_assembly.RAST.CDS.3627 or RP2_S7_assembly.RAST.CDS.3627_mRNA) and (RP2_S7_assembly.RAST.CDS.69 or RP2_S7_assembly.RAST.CDS.69_mRNA) and (RP2_S7_assembly.RAST.CDS.3630 or RP2_S7_assembly.RAST.CDS.3630_mRNA) | -
rxn05574_c0: D glucuronate transport via proton symport reversible | H+ [extracellular] + Glucuronate [extracellular] <-> H+ [cytosol] + Glucuronate [cytosol] | several | 2.A.1.14.- | RP2_S7_assembly.RAST.CDS.3159 or RP2_S7_assembly.RAST.CDS.3159_mRNA or RP2_S7_assembly.RAST.CDS.3590 or RP2_S7_assembly.RAST.CDS.3590_mRNA | -
rxn05202_c0: Xanthine ion-coupled transport | H+ [extracellular] + XAN [extracellular] <-> H+ [cytosol] + XAN [cytosol] | several | 2.A.40.-.- | RP2_S7_assembly.RAST.CDS.2696 or RP2_S7_assembly.RAST.CDS.2696 | -
rxn10122_c0: NADH dehydrogenase (ubiquinone-8 & 3.5 protons) | NADH [cytosol] + 4.5 H+ [cytosol] + Ubiquinone-8 [cytosol] -> NAD [cytosol] + 3.5 H+ [extracellular] + Ubiquinol-8 [cytosol] | several | 1.6.5.3 | (RP2_S7_assembly.RAST.CDS.1383 or RP2_S7_assembly.RAST.CDS.1383_mRNA) and RP2_S7_assembly.RAST.CDS.1376 and (RP2_S7_assembly.RAST.CDS.1381 or RP2_S7_assembly.RAST.CDS.1381_mRNA) and (RP2_S7_assembly.RAST.CDS.1377 or RP2_S7_assembly.RAST.CDS.1377_mRNA) and (RP2_S7_assembly.RAST.CDS.1379 or RP2_S7_assembly.RAST.CDS.1379_mRNA) and (RP2_S7_assembly.RAST.CDS.1384 or RP2_S7_assembly.RAST.CDS.1384_mRNA) and (RP2_S7_assembly.RAST.CDS.1386 or RP2_S7_assembly.RAST.CDS.1386_mRNA) and (RP2_S7_assembly.RAST.CDS.1382 or RP2_S7_assembly.RAST.CDS.1382_mRNA) and (RP2_S7_assembly.RAST.CDS.1385 or RP2_S7_assembly.RAST.CDS.1385_mRNA) and RP2_S7_assembly.RAST.CDS.1376 and (RP2_S7_assembly.RAST.CDS.1375 or RP2_S7_assembly.RAST.CDS.1375_mRNA) and (RP2_S7_assembly.RAST.CDS.1380 or RP2_S7_assembly.RAST.CDS.1380_mRNA) and (RP2_S7_assembly.RAST.CDS.1378 or RP2_S7_assembly.RAST.CDS.1378_mRNA) and (RP2_S7_assembly.RAST.CDS.1374 or RP2_S7_assembly.RAST.CDS.1374_mRNA) | -
rxn05508_c0: L-asparagine transport in via proton symport | H+ [extracellular] + L-Asparagine [extracellular] <-> H+ [cytosol] + L-Asparagine [cytosol] | several | - | RP2_S7_assembly.RAST.CDS.593 or RP2_S7_assembly.RAST.CDS.593_mRNA | -
rxn05682_c0: allantoin transport in via proton symport | H+ [extracellular] + Allantoin [extracellular] <-> H+ [cytosol] + Allantoin [cytosol] | several | - | RP2_S7_assembly.RAST.CDS.2103 or RP2_S7_assembly.RAST.CDS.2103_mRNA or RP2_S7_assembly.RAST.CDS.320 or RP2_S7_assembly.RAST.CDS.320_mRNA or RP2_S7_assembly.RAST.CDS.3268 or RP2_S7_assembly.RAST.CDS.3268_mRNA or RP2_S7_assembly.RAST.CDS.3822 or RP2_S7_assembly.RAST.CDS.3822_mRNA | -
rxn05173_c0: L arabinose transport via ABC system | H2O [cytosol] + ATP [cytosol] + L-Arabinose [extracellular] -> ADP [cytosol] + Phosphate [cytosol] + H+ [cytosol] + L-Arabinose [cytosol] | several | - | (RP2_S7_assembly.RAST.CDS.1751 or RP2_S7_assembly.RAST.CDS.1751_mRNA) and (RP2_S7_assembly.RAST.CDS.1750 or RP2_S7_assembly.RAST.CDS.1750_mRNA) and (RP2_S7_assembly.RAST.CDS.1749 or RP2_S7_assembly.RAST.CDS.1749_mRNA) | -
rxn05608_c0: ATP phosphohydrolase disaccharide importing | H2O [cytosol] + ATP [cytosol] + Amylotriose [extracellular] -> ADP [cytosol] + Phosphate [cytosol] + H+ [cytosol] + Amylotriose [cytosol] | several | 3.6.3.18 | (RP2_S7_assembly.RAST.CDS.2339 or RP2_S7_assembly.RAST.CDS.2339_mRNA or RP2_S7_assembly.RAST.CDS.4950 or RP2_S7_assembly.RAST.CDS.4950_mRNA) and (RP2_S7_assembly.RAST.CDS.195 or RP2_S7_assembly.RAST.CDS.195_mRNA or RP2_S7_assembly.RAST.CDS.4951 or RP2_S7_assembly.RAST.CDS.4951_mRNA) | -
rxn05673_c0: D galacturonate transport via proton symport reversible | H+ [extracellular] + D-Galacturonate [extracellular] <-> H+ [cytosol] + D-Galacturonate [cytosol] | several | 2.A.1.14.- | RP2_S7_assembly.RAST.CDS.3159 or RP2_S7_assembly.RAST.CDS.3159_mRNA or RP2_S7_assembly.RAST.CDS.3590 or RP2_S7_assembly.RAST.CDS.3590_mRNA | -
rxn05148_c0: Heme transport via ABC system | H2O [cytosol] + ATP [cytosol] + Heme [extracellular] -> ADP [cytosol] + Phosphate [cytosol] + Heme [cytosol] + H+ [cytosol] | several | - | ((RP2_S7_assembly.RAST.CDS.1139 or RP2_S7_assembly.RAST.CDS.1139_mRNA) and (RP2_S7_assembly.RAST.CDS.1136 or RP2_S7_assembly.RAST.CDS.1136_mRNA) and (RP2_S7_assembly.RAST.CDS.1138 or RP2_S7_assembly.RAST.CDS.1138_mRNA)) or (RP2_S7_assembly.RAST.CDS.1137 or RP2_S7_assembly.RAST.CDS.1137_mRNA) | -
rxn05494_c0: D alanine transport via proton symport | H+ [extracellular] + D-Alanine [extracellular] <-> H+ [cytosol] + D-Alanine [cytosol] | several | 2.A.3.1.- | RP2_S7_assembly.RAST.CDS.4510 or RP2_S7_assembly.RAST.CDS.4510_mRNA | -
rxn05527_c0: cytosine transport in via proton symport | H+ [extracellular] + Cytosine [extracellular] <-> H+ [cytosol] + Cytosine [cytosol] | several | - | RP2_S7_assembly.RAST.CDS.2103 or RP2_S7_assembly.RAST.CDS.2103_mRNA or RP2_S7_assembly.RAST.CDS.320 or RP2_S7_assembly.RAST.CDS.320_mRNA or RP2_S7_assembly.RAST.CDS.3268 or RP2_S7_assembly.RAST.CDS.3268_mRNA or RP2_S7_assembly.RAST.CDS.3822 or RP2_S7_assembly.RAST.CDS.3822_mRNA | -
rxn05152_c0: ATP phosphohydrolase polar amino acid importing | H2O [cytosol] + ATP [cytosol] + L-Aspartate [extracellular] -> ADP [cytosol] + Phosphate [cytosol] + L-Aspartate [cytosol] + H+ [cytosol] | several | 3.6.3.21 | (RP2_S7_assembly.RAST.CDS.1662 or RP2_S7_assembly.RAST.CDS.1662_mRNA or RP2_S7_assembly.RAST.CDS.2054 or RP2_S7_assembly.RAST.CDS.2054_mRNA or RP2_S7_assembly.RAST.CDS.2480 or RP2_S7_assembly.RAST.CDS.2480_mRNA) and (RP2_S7_assembly.RAST.CDS.1664 or RP2_S7_assembly.RAST.CDS.1664_mRNA or RP2_S7_assembly.RAST.CDS.2056 or RP2_S7_assembly.RAST.CDS.2056_mRNA) and (RP2_S7_assembly.RAST.CDS.1663 or RP2_S7_assembly.RAST.CDS.1663_mRNA or RP2_S7_assembly.RAST.CDS.2055 or RP2_S7_assembly.RAST.CDS.2055_mRNA) and (RP2_S7_assembly.RAST.CDS.2053 or RP2_S7_assembly.RAST.CDS.2053_mRNA) | -
rxn05207_c0: Na+/malate symporter | L-Malate [extracellular] + Na+ [extracellular] <-> L-Malate [cytosol] + Na+ [cytosol] | several | - | RP2_S7_assembly.RAST.CDS.201 or RP2_S7_assembly.RAST.CDS.201_mRNA or RP2_S7_assembly.RAST.CDS.955 or RP2_S7_assembly.RAST.CDS.955_mRNA | -
rxn05605_c0: Maltose permease MAL31 | H+ [extracellular] + L-Malate [extracellular] <-> H+ [cytosol] + L-Malate [cytosol] | several | 2.A.56.-.- | (RP2_S7_assembly.RAST.CDS.5164 or RP2_S7_assembly.RAST.CDS.5164_mRNA) or (RP2_S7_assembly.RAST.CDS.1549 or RP2_S7_assembly.RAST.CDS.1549_mRNA) or (RP2_S7_assembly.RAST.CDS.201 or RP2_S7_assembly.RAST.CDS.201_mRNA or RP2_S7_assembly.RAST.CDS.955 or RP2_S7_assembly.RAST.CDS.955_mRNA) or (RP2_S7_assembly.RAST.CDS.1780 or RP2_S7_assembly.RAST.CDS.1780_mRNA or RP2_S7_assembly.RAST.CDS.4070 or RP2_S7_assembly.RAST.CDS.4070_mRNA) or (RP2_S7_assembly.RAST.CDS.5101 or RP2_S7_assembly.RAST.CDS.5101_mRNA) | -
rxn09657_c0: Thiamine transporter | H+ [extracellular] + Thiamin [extracellular] <-> H+ [cytosol] + Thiamin [cytosol] | several | - | RP2_S7_assembly.RAST.CDS.2103 or RP2_S7_assembly.RAST.CDS.2103_mRNA or RP2_S7_assembly.RAST.CDS.320 or RP2_S7_assembly.RAST.CDS.320_mRNA or RP2_S7_assembly.RAST.CDS.3268 or RP2_S7_assembly.RAST.CDS.3268_mRNA or RP2_S7_assembly.RAST.CDS.3822 or RP2_S7_assembly.RAST.CDS.3822_mRNA | -
rxn05170_c0: Maltose-ABC transport | H2O [cytosol] + ATP [cytosol] + Maltose [extracellular] -> ADP [cytosol] + Phosphate [cytosol] + H+ [cytosol] + Maltose [cytosol] | several | 3.6.3.18, 3.6.3.19, 3.A.1.1.- | ((RP2_S7_assembly.RAST.CDS.2339 or RP2_S7_assembly.RAST.CDS.2339_mRNA or RP2_S7_assembly.RAST.CDS.4950 or RP2_S7_assembly.RAST.CDS.4950_mRNA) and (RP2_S7_assembly.RAST.CDS.195 or RP2_S7_assembly.RAST.CDS.195_mRNA or RP2_S7_assembly.RAST.CDS.4951 or RP2_S7_assembly.RAST.CDS.4951_mRNA)) or ((RP2_S7_assembly.RAST.CDS.2337 or RP2_S7_assembly.RAST.CDS.2337_mRNA or RP2_S7_assembly.RAST.CDS.4947 or RP2_S7_assembly.RAST.CDS.4947_mRNA) and (RP2_S7_assembly.RAST.CDS.2338 or RP2_S7_assembly.RAST.CDS.2338_mRNA or RP2_S7_assembly.RAST.CDS.4948 or RP2_S7_assembly.RAST.CDS.4948_mRNA) and (RP2_S7_assembly.RAST.CDS.2336 or RP2_S7_assembly.RAST.CDS.2336_mRNA or RP2_S7_assembly.RAST.CDS.4946 or RP2_S7_assembly.RAST.CDS.4946_mRNA)) or ((RP2_S7_assembly.RAST.CDS.1833 or RP2_S7_assembly.RAST.CDS.1833_mRNA or RP2_S7_assembly.RAST.CDS.1883 or RP2_S7_assembly.RAST.CDS.1883_mRNA or RP2_S7_assembly.RAST.CDS.2469 or RP2_S7_assembly.RAST.CDS.3468 or RP2_S7_assembly.RAST.CDS.3468_mRNA) and (RP2_S7_assembly.RAST.CDS.1834 or RP2_S7_assembly.RAST.CDS.1834_mRNA or RP2_S7_assembly.RAST.CDS.2469 or RP2_S7_assembly.RAST.CDS.3467 or RP2_S7_assembly.RAST.CDS.3467_mRNA)) | -
rxn05602_c0: L-lactate reversible transport via proton symport | H+ [extracellular] + L-Lactate [extracellular] <-> H+ [cytosol] + L-Lactate [cytosol] | several | - | RP2_S7_assembly.RAST.CDS.2755 or RP2_S7_assembly.RAST.CDS.2755_mRNA | -
rxn05146_c0: ATP phosphohydrolase polar amino acid importing | H2O [cytosol] + ATP [cytosol] + L-Glutamate [extracellular] -> ADP [cytosol] + Phosphate [cytosol] + L-Glutamate [cytosol] + H+ [cytosol] | several | 3.6.3.21 | (RP2_S7_assembly.RAST.CDS.1662 or RP2_S7_assembly.RAST.CDS.1662_mRNA or RP2_S7_assembly.RAST.CDS.2054 or RP2_S7_assembly.RAST.CDS.2054_mRNA or RP2_S7_assembly.RAST.CDS.2480 or RP2_S7_assembly.RAST.CDS.2480_mRNA) and (RP2_S7_assembly.RAST.CDS.1664 or RP2_S7_assembly.RAST.CDS.1664_mRNA or RP2_S7_assembly.RAST.CDS.2056 or RP2_S7_assembly.RAST.CDS.2056_mRNA) and (RP2_S7_assembly.RAST.CDS.1663 or RP2_S7_assembly.RAST.CDS.1663_mRNA or RP2_S7_assembly.RAST.CDS.2055 or RP2_S7_assembly.RAST.CDS.2055_mRNA) and (RP2_S7_assembly.RAST.CDS.2053 or RP2_S7_assembly.RAST.CDS.2053_mRNA) | -
rxn05594_c0: Isethionate transport via ABC system | H2O [cytosol] + ATP [cytosol] + Isethionate [extracellular] -> ADP [cytosol] + Phosphate [cytosol] + H+ [cytosol] + Isethionate [cytosol] | several | - | (RP2_S7_assembly.RAST.CDS.3714 or RP2_S7_assembly.RAST.CDS.3714_mRNA) and (RP2_S7_assembly.RAST.CDS.2494 or RP2_S7_assembly.RAST.CDS.2494_mRNA) and (RP2_S7_assembly.RAST.CDS.3713 or RP2_S7_assembly.RAST.CDS.3713_mRNA) and (RP2_S7_assembly.RAST.CDS.3716 or RP2_S7_assembly.RAST.CDS.3716_mRNA or RP2_S7_assembly.RAST.CDS.4268 or RP2_S7_assembly.RAST.CDS.4268_mRNA) and (RP2_S7_assembly.RAST.CDS.2495 or RP2_S7_assembly.RAST.CDS.2495_mRNA) | -
rxn05512_c0: butanesulfonate transport via ABC system | H2O [cytosol] + ATP [cytosol] + butanesulfonate [extracellular] -> ADP [cytosol] + Phosphate [cytosol] + H+ [cytosol] + butanesulfonate [cytosol] | several | - | ((RP2_S7_assembly.RAST.CDS.2494 or RP2_S7_assembly.RAST.CDS.2494_mRNA) and (RP2_S7_assembly.RAST.CDS.2495 or RP2_S7_assembly.RAST.CDS.2495_mRNA)) or (RP2_S7_assembly.RAST.CDS.3714 or RP2_S7_assembly.RAST.CDS.3714_mRNA) or (RP2_S7_assembly.RAST.CDS.3713 or RP2_S7_assembly.RAST.CDS.3713_mRNA) or (RP2_S7_assembly.RAST.CDS.3716 or RP2_S7_assembly.RAST.CDS.3716_mRNA or RP2_S7_assembly.RAST.CDS.4268 or RP2_S7_assembly.RAST.CDS.4268_mRNA) | -
rxn05181_c0: Glycine betaine transport via ABC system | H2O [cytosol] + ATP [cytosol] + BET [extracellular] -> ADP [cytosol] + Phosphate [cytosol] + H+ [cytosol] + BET [cytosol] | several | 3.A.1.12.- | (RP2_S7_assembly.RAST.CDS.1498 or RP2_S7_assembly.RAST.CDS.1498_mRNA) and (RP2_S7_assembly.RAST.CDS.284 or RP2_S7_assembly.RAST.CDS.284_mRNA) and RP2_S7_assembly.RAST.CDS.4386 and (RP2_S7_assembly.RAST.CDS.1500 or RP2_S7_assembly.RAST.CDS.1500_mRNA) and RP2_S7_assembly.RAST.CDS.4385 and (RP2_S7_assembly.RAST.CDS.1499 or RP2_S7_assembly.RAST.CDS.1499_mRNA) and RP2_S7_assembly.RAST.CDS.4387 and (RP2_S7_assembly.RAST.CDS.1497 or RP2_S7_assembly.RAST.CDS.1497_mRNA) | -
rxn05579_c0: Glycine betaine transport via proton symport reversible | H+ [extracellular] + BET [extracellular] <-> H+ [cytosol] + BET [cytosol] | several | 2.A.1.6.- | RP2_S7_assembly.RAST.CDS.4118 or RP2_S7_assembly.RAST.CDS.4118_mRNA or RP2_S7_assembly.RAST.CDS.4497 or RP2_S7_assembly.RAST.CDS.4497_mRNA or RP2_S7_assembly.RAST.CDS.5128 or RP2_S7_assembly.RAST.CDS.5128_mRNA | -
rxn05312_c0: Inorganic phosphate transporter | Phosphate [cytosol] + H+ [cytosol] -> Phosphate [extracellular] + H+ [extracellular] | several | 2.A.20.-.- | RP2_S7_assembly.RAST.CDS.1005 or RP2_S7_assembly.RAST.CDS.1005_mRNA or RP2_S7_assembly.RAST.CDS.2862 or RP2_S7_assembly.RAST.CDS.2862_mRNA | -
rxn05663_c0: L-tryptophan transport in via proton symport | L-Tryptophan [extracellular] + H+ [extracellular] <-> L-Tryptophan [cytosol] + H+ [cytosol] | several | 2.A.3.1.- | (RP2_S7_assembly.RAST.CDS.3115 or RP2_S7_assembly.RAST.CDS.3115_mRNA) or (RP2_S7_assembly.RAST.CDS.4012 or RP2_S7_assembly.RAST.CDS.4012_mRNA) | -
rxn05153_c0: sulfate transporting ATPase | H2O [cytosol] + ATP [cytosol] + Sulfate [extracellular] -> ADP [cytosol] + Phosphate [cytosol] + Sulfate [cytosol] + H+ [cytosol] | several | 3.6.3.25 | (RP2_S7_assembly.RAST.CDS.4683 or RP2_S7_assembly.RAST.CDS.4683_mRNA) or ((RP2_S7_assembly.RAST.CDS.4694 or RP2_S7_assembly.RAST.CDS.4694_mRNA) and (RP2_S7_assembly.RAST.CDS.4696 or RP2_S7_assembly.RAST.CDS.4696_mRNA) and (RP2_S7_assembly.RAST.CDS.4697 or RP2_S7_assembly.RAST.CDS.4697_mRNA) and (RP2_S7_assembly.RAST.CDS.4695 or RP2_S7_assembly.RAST.CDS.4695_mRNA)) | -
rxn05651_c0: sulfate transport in via proton symport | Sulfate [extracellular] + H+ [extracellular] <-> Sulfate [cytosol] + H+ [cytosol] | several | 2.A.53.-.- | RP2_S7_assembly.RAST.CDS.1425 or RP2_S7_assembly.RAST.CDS.1425_mRNA | -
rxn05195_c0: ATP phosphohydrolase ferric ion transporting | H2O [cytosol] + ATP [cytosol] + fe3 [extracellular] -> ADP [cytosol] + Phosphate [cytosol] + H+ [cytosol] + fe3 [cytosol] | several | 3.6.3.30, 7.2.2.e | RP2_S7_assembly.RAST.CDS.1195 or RP2_S7_assembly.RAST.CDS.1195_mRNA | -
rxn05209_c0: Proton sodium antiport | H+ [cytosol] + Na+ [extracellular] <-> H+ [extracellular] + Na+ [cytosol] | several | - | (RP2_S7_assembly.RAST.CDS.4113 or RP2_S7_assembly.RAST.CDS.4113_mRNA) or (RP2_S7_assembly.RAST.CDS.3078 or RP2_S7_assembly.RAST.CDS.3078_mRNA) or (RP2_S7_assembly.RAST.CDS.1851 or RP2_S7_assembly.RAST.CDS.1851_mRNA) | -
rxn10163_c0: Tetradecanoate transport via proton symport | H+ [extracellular] + Myristic acid [extracellular] <-> H+ [cytosol] + Myristic acid [cytosol] | several | - | RP2_S7_assembly.RAST.CDS.1314 or RP2_S7_assembly.RAST.CDS.1314_mRNA | -
rxn05572_c0: D glucarate transport via proton symport reversible | H+ [extracellular] + D-Glucarate [extracellular] <-> H+ [cytosol] + D-Glucarate [cytosol] | several | 2.A.3.1.- | RP2_S7_assembly.RAST.CDS.4277 or RP2_S7_assembly.RAST.CDS.4277_mRNA | -
rxn13892_c0: phosphonate transporting ATPase | H2O [cytosol] + ATP [cytosol] + Phosphonate [extracellular] -> ADP [cytosol] + Phosphate [cytosol] + H+ [cytosol] + Phosphonate [cytosol] | several | 3.6.3.28, 7.3.2.2 | (RP2_S7_assembly.RAST.CDS.2488 or RP2_S7_assembly.RAST.CDS.2488_mRNA) and (RP2_S7_assembly.RAST.CDS.2486 or RP2_S7_assembly.RAST.CDS.2486_mRNA) and (RP2_S7_assembly.RAST.CDS.2487 or RP2_S7_assembly.RAST.CDS.2487_mRNA) and (RP2_S7_assembly.RAST.CDS.2485 or RP2_S7_assembly.RAST.CDS.2485_mRNA) | -
rxn05618_c0: manganese transport in via proton symport | Mn2+ [extracellular] + H+ [extracellular] -> Mn2+ [cytosol] + H+ [cytosol] | several | 2.A.55.-.- | RP2_S7_assembly.RAST.CDS.1276 or RP2_S7_assembly.RAST.CDS.1276_mRNA | -
rxn05204_c0: Guanosine ion-coupled transport | H+ [extracellular] + Guanosine [extracellular] <-> H+ [cytosol] + Guanosine [cytosol] | several | - | RP2_S7_assembly.RAST.CDS.3299 or RP2_S7_assembly.RAST.CDS.3299_mRNA | -
rxn05613_c0: L-methionine S-oxide transport via ABC system | H2O [cytosol] + ATP [cytosol] + L-Methionine S-oxide [extracellular] -> ADP [cytosol] + Phosphate [cytosol] + H+ [cytosol] + L-Methionine S-oxide [cytosol] | several | - | (RP2_S7_assembly.RAST.CDS.274 or RP2_S7_assembly.RAST.CDS.274_mRNA) and (RP2_S7_assembly.RAST.CDS.1105 or RP2_S7_assembly.RAST.CDS.1105_mRNA or RP2_S7_assembly.RAST.CDS.3906 or RP2_S7_assembly.RAST.CDS.3906_mRNA or RP2_S7_assembly.RAST.CDS.4264 or RP2_S7_assembly.RAST.CDS.4264_mRNA or RP2_S7_assembly.RAST.CDS.788 or RP2_S7_assembly.RAST.CDS.788_mRNA) and (RP2_S7_assembly.RAST.CDS.1009 or RP2_S7_assembly.RAST.CDS.1009_mRNA or RP2_S7_assembly.RAST.CDS.1106 or RP2_S7_assembly.RAST.CDS.1106_mRNA or RP2_S7_assembly.RAST.CDS.1231 or RP2_S7_assembly.RAST.CDS.1231_mRNA or RP2_S7_assembly.RAST.CDS.3907 or RP2_S7_assembly.RAST.CDS.3907_mRNA or RP2_S7_assembly.RAST.CDS.4265 or RP2_S7_assembly.RAST.CDS.4265_mRNA or RP2_S7_assembly.RAST.CDS.786 or RP2_S7_assembly.RAST.CDS.786_mRNA) | -
rxn05493_c0: Transport of a ketoglutarate extracellular | 2-Oxoglutarate [extracellular] + H+ [extracellular] <-> 2-Oxoglutarate [cytosol] + H+ [cytosol] | several | 2.A.1.6.- | (RP2_S7_assembly.RAST.CDS.201 or RP2_S7_assembly.RAST.CDS.201_mRNA or RP2_S7_assembly.RAST.CDS.955 or RP2_S7_assembly.RAST.CDS.955_mRNA) or (RP2_S7_assembly.RAST.CDS.4812 or RP2_S7_assembly.RAST.CDS.4812_mRNA) | -
rxn05551_c0: ethanolamine transport in/out via proton symport | H+ [extracellular] + Aminoethanol [extracellular] <-> H+ [cytosol] + Aminoethanol [cytosol] | several | 2.A.3.5.- | RP2_S7_assembly.RAST.CDS.2473 or RP2_S7_assembly.RAST.CDS.2473_mRNA | -
rxn05603_c0: D-malate transport in via proton symport | H+ [extracellular] + D-Malate [extracellular] <-> H+ [cytosol] + D-Malate [cytosol] | several | - | RP2_S7_assembly.RAST.CDS.2829 or RP2_S7_assembly.RAST.CDS.2829_mRNA | -
rxn05599_c0: cysteate transport via ABC system | H2O [cytosol] + ATP [cytosol] + L-Cysteate [extracellular] -> ADP [cytosol] + Phosphate [cytosol] + H+ [cytosol] + L-Cysteate [cytosol] | several | - | (RP2_S7_assembly.RAST.CDS.2494 or RP2_S7_assembly.RAST.CDS.2494_mRNA) and (RP2_S7_assembly.RAST.CDS.2495 or RP2_S7_assembly.RAST.CDS.2495_mRNA) | -
rxn05226_c0: D glucose transport via PEP Pyr PTS | D-Glucose [extracellular] + Phosphoenolpyruvate [cytosol] -> Pyruvate [cytosol] + D-glucose-6-phosphate [cytosol] | several | - | (RP2_S7_assembly.RAST.CDS.3846 or RP2_S7_assembly.RAST.CDS.3846_mRNA or RP2_S7_assembly.RAST.CDS.4686 or RP2_S7_assembly.RAST.CDS.4686_mRNA) and (RP2_S7_assembly.RAST.CDS.1360 or RP2_S7_assembly.RAST.CDS.1360_mRNA or RP2_S7_assembly.RAST.CDS.2685 or RP2_S7_assembly.RAST.CDS.2685_mRNA or RP2_S7_assembly.RAST.CDS.459 or RP2_S7_assembly.RAST.CDS.459_mRNA or RP2_S7_assembly.RAST.CDS.5165 or RP2_S7_assembly.RAST.CDS.5165_mRNA) and (RP2_S7_assembly.RAST.CDS.4685 or RP2_S7_assembly.RAST.CDS.4685_mRNA) and RP2_S7_assembly.RAST.CDS.4687 and RP2_S7_assembly.RAST.CDS.43 and (RP2_S7_assembly.RAST.CDS.1002 or RP2_S7_assembly.RAST.CDS.2694) and (RP2_S7_assembly.RAST.CDS.4687 or RP2_S7_assembly.RAST.CDS.4687_mRNA) and RP2_S7_assembly.RAST.CDS.43 and (RP2_S7_assembly.RAST.CDS.1002 or RP2_S7_assembly.RAST.CDS.2694) | -
rxn05563_c0: Glucose-6-phosphate transport via phosphate antiport | 2 Phosphate [cytosol] + D-glucose-6-phosphate [extracellular] <-> 2 Phosphate [extracellular] + D-glucose-6-phosphate [cytosol] | several | - | RP2_S7_assembly.RAST.CDS.2628 or RP2_S7_assembly.RAST.CDS.2628_mRNA | -
rxn12575_c0: D-Glucose 6-phosphate transport via proton symport | H+ [cytosol] + D-glucose-6-phosphate [cytosol] -> H+ [extracellular] + D-glucose-6-phosphate [extracellular] | several | - | RP2_S7_assembly.RAST.CDS.2628 or RP2_S7_assembly.RAST.CDS.2628_mRNA | -
rxn05627_c0: nitrate transport in via proton symport | H+ [extracellular] + Nitrate [extracellular] -> H+ [cytosol] + Nitrate [cytosol] | several | - | (RP2_S7_assembly.RAST.CDS.1975 or RP2_S7_assembly.RAST.CDS.1975_mRNA) or (RP2_S7_assembly.RAST.CDS.632 or RP2_S7_assembly.RAST.CDS.632_mRNA) | -
rxn14427_c0: Nitrate reductase cytochrome-c type (2 protons translocated) | 3 H+ [extracellular] + Nitrate [cytosol] + Cytochrome c2+ [cytosol] -> H2O [cytosol] + Nitrite [cytosol] + Cytochrome c3+ [cytosol] | several | - | (RP2_S7_assembly.RAST.CDS.1976 or RP2_S7_assembly.RAST.CDS.1976_mRNA or RP2_S7_assembly.RAST.CDS.631 or RP2_S7_assembly.RAST.CDS.631_mRNA) and (RP2_S7_assembly.RAST.CDS.1971 or RP2_S7_assembly.RAST.CDS.1971_mRNA) and (RP2_S7_assembly.RAST.CDS.1977 or RP2_S7_assembly.RAST.CDS.1977_mRNA or RP2_S7_assembly.RAST.CDS.630 or RP2_S7_assembly.RAST.CDS.630_mRNA) and (RP2_S7_assembly.RAST.CDS.1979 or RP2_S7_assembly.RAST.CDS.1979_mRNA or RP2_S7_assembly.RAST.CDS.628 or RP2_S7_assembly.RAST.CDS.628_mRNA) and (RP2_S7_assembly.RAST.CDS.1978 or RP2_S7_assembly.RAST.CDS.1978_mRNA or RP2_S7_assembly.RAST.CDS.629 or RP2_S7_assembly.RAST.CDS.629_mRNA) | -
sul00010_c0: sul00010 c | Formate [cytosol] + 3 H+ [cytosol] + 2 Cytochrome c3+ [cytosol] -> CO2 [cytosol] + H+ [extracellular] + 2 Cytochrome c2+ [cytosol] | several | - | (RP2_S7_assembly.RAST.CDS.4884 or RP2_S7_assembly.RAST.CDS.4885) and (RP2_S7_assembly.RAST.CDS.647 or RP2_S7_assembly.RAST.CDS.647_mRNA) and (RP2_S7_assembly.RAST.CDS.4886 or RP2_S7_assembly.RAST.CDS.4886_mRNA) and (RP2_S7_assembly.RAST.CDS.4888 or RP2_S7_assembly.RAST.CDS.4888_mRNA) and (RP2_S7_assembly.RAST.CDS.1091 or RP2_S7_assembly.RAST.CDS.1092 or RP2_S7_assembly.RAST.CDS.1164 or RP2_S7_assembly.RAST.CDS.1164_mRNA or RP2_S7_assembly.RAST.CDS.5002 or RP2_S7_assembly.RAST.CDS.5154) | -
rxn09003_c0: Nitrate reductase (Menaquinol-8) (periplasm) | H+ [extracellular] + Nitrate [cytosol] + Menaquinol 8 [cytosol] -> H2O [cytosol] + Nitrite [cytosol] + Menaquinone 8 [cytosol] | several | - | (RP2_S7_assembly.RAST.CDS.1976 or RP2_S7_assembly.RAST.CDS.1976_mRNA or RP2_S7_assembly.RAST.CDS.631 or RP2_S7_assembly.RAST.CDS.631_mRNA) and (RP2_S7_assembly.RAST.CDS.1971 or RP2_S7_assembly.RAST.CDS.1971_mRNA) and (RP2_S7_assembly.RAST.CDS.1977 or RP2_S7_assembly.RAST.CDS.1977_mRNA or RP2_S7_assembly.RAST.CDS.630 or RP2_S7_assembly.RAST.CDS.630_mRNA) and (RP2_S7_assembly.RAST.CDS.1979 or RP2_S7_assembly.RAST.CDS.1979_mRNA or RP2_S7_assembly.RAST.CDS.628 or RP2_S7_assembly.RAST.CDS.628_mRNA) and (RP2_S7_assembly.RAST.CDS.1978 or RP2_S7_assembly.RAST.CDS.1978_mRNA or RP2_S7_assembly.RAST.CDS.629 or RP2_S7_assembly.RAST.CDS.629_mRNA) | -
rxn09001_c0: Nitrate reductase (Ubiquinol-8) (periplasm) | H+ [extracellular] + Nitrate [cytosol] + Ubiquinol-8 [cytosol] -> H2O [cytosol] + Nitrite [cytosol] + Ubiquinone-8 [cytosol] | several | 1.7.99.4 | (RP2_S7_assembly.RAST.CDS.1976 or RP2_S7_assembly.RAST.CDS.1976_mRNA or RP2_S7_assembly.RAST.CDS.631 or RP2_S7_assembly.RAST.CDS.631_mRNA) and (RP2_S7_assembly.RAST.CDS.1971 or RP2_S7_assembly.RAST.CDS.1971_mRNA) and (RP2_S7_assembly.RAST.CDS.1977 or RP2_S7_assembly.RAST.CDS.1977_mRNA or RP2_S7_assembly.RAST.CDS.630 or RP2_S7_assembly.RAST.CDS.630_mRNA) and (RP2_S7_assembly.RAST.CDS.1979 or RP2_S7_assembly.RAST.CDS.1979_mRNA or RP2_S7_assembly.RAST.CDS.628 or RP2_S7_assembly.RAST.CDS.628_mRNA) and (RP2_S7_assembly.RAST.CDS.1978 or RP2_S7_assembly.RAST.CDS.1978_mRNA or RP2_S7_assembly.RAST.CDS.629 or RP2_S7_assembly.RAST.CDS.629_mRNA) | -
rxn05313_c0: phosphate transport inout via three Na plus symporter | Phosphate [extracellular] + 3 Na+ [extracellular] -> Phosphate [cytosol] + 3 Na+ [cytosol] | several | 2.A.58.-.- | RP2_S7_assembly.RAST.CDS.4928 or RP2_S7_assembly.RAST.CDS.4928_mRNA | -
rxn05154_c0: ATP phosphohydrolase polar amino acid importing | H2O [cytosol] + ATP [cytosol] + L-Arginine [extracellular] -> ADP [cytosol] + Phosphate [cytosol] + L-Arginine [cytosol] + H+ [cytosol] | several | 3.6.3.21, 3.A.1.3.- | (RP2_S7_assembly.RAST.CDS.3642 or RP2_S7_assembly.RAST.CDS.3642_mRNA) and (RP2_S7_assembly.RAST.CDS.3644 or RP2_S7_assembly.RAST.CDS.3644_mRNA) and (RP2_S7_assembly.RAST.CDS.3641 or RP2_S7_assembly.RAST.CDS.3641_mRNA) and (RP2_S7_assembly.RAST.CDS.3643 or RP2_S7_assembly.RAST.CDS.3643_mRNA) and (RP2_S7_assembly.RAST.CDS.3635 or RP2_S7_assembly.RAST.CDS.3635_mRNA) | -
rxn05620_c0: MOPS transport via ABC system | H2O [cytosol] + ATP [cytosol] + MOPS [extracellular] -> ADP [cytosol] + Phosphate [cytosol] + H+ [cytosol] + MOPS [cytosol] | several | - | (RP2_S7_assembly.RAST.CDS.2494 or RP2_S7_assembly.RAST.CDS.2494_mRNA) and (RP2_S7_assembly.RAST.CDS.2495 or RP2_S7_assembly.RAST.CDS.2495_mRNA) | -
rxn05160_c0: monosaccharide transporting ATPase | H2O [cytosol] + ATP [cytosol] + D-Ribose [extracellular] -> ADP [cytosol] + Phosphate [cytosol] + H+ [cytosol] + D-Ribose [cytosol] | several | 3.6.3.17 | (RP2_S7_assembly.RAST.CDS.2555 or RP2_S7_assembly.RAST.CDS.2555_mRNA) and (RP2_S7_assembly.RAST.CDS.2552 or RP2_S7_assembly.RAST.CDS.2552_mRNA or RP2_S7_assembly.RAST.CDS.826 or RP2_S7_assembly.RAST.CDS.826_mRNA) and (RP2_S7_assembly.RAST.CDS.2553 or RP2_S7_assembly.RAST.CDS.2553_mRNA or RP2_S7_assembly.RAST.CDS.829 or RP2_S7_assembly.RAST.CDS.829_mRNA) and (RP2_S7_assembly.RAST.CDS.2554 or RP2_S7_assembly.RAST.CDS.2554_mRNA or RP2_S7_assembly.RAST.CDS.828 or RP2_S7_assembly.RAST.CDS.828_mRNA) | -
rxn05201_c0: Hypoxanthine ion-coupled transport | H+ [extracellular] + HYXN [extracellular] <-> H+ [cytosol] + HYXN [cytosol] | several | - | RP2_S7_assembly.RAST.CDS.4992 or RP2_S7_assembly.RAST.CDS.4992_mRNA | -
rxn05656_c0: sulfoacetate transport via ABC system | H2O [cytosol] + ATP [cytosol] + Sulfoacetate [extracellular] -> ADP [cytosol] + Phosphate [cytosol] + H+ [cytosol] + Sulfoacetate [cytosol] | several | - | (RP2_S7_assembly.RAST.CDS.3714 or RP2_S7_assembly.RAST.CDS.3714_mRNA) and (RP2_S7_assembly.RAST.CDS.2494 or RP2_S7_assembly.RAST.CDS.2494_mRNA) and (RP2_S7_assembly.RAST.CDS.3713 or RP2_S7_assembly.RAST.CDS.3713_mRNA) and (RP2_S7_assembly.RAST.CDS.3716 or RP2_S7_assembly.RAST.CDS.3716_mRNA or RP2_S7_assembly.RAST.CDS.4268 or RP2_S7_assembly.RAST.CDS.4268_mRNA) and (RP2_S7_assembly.RAST.CDS.2495 or RP2_S7_assembly.RAST.CDS.2495_mRNA) | -
rxn05616_c0: magnesium transport in/out via permease (no H+) | Mg [cytosol] <-> Mg [extracellular] | several | 1.A.35.-.- | RP2_S7_assembly.RAST.CDS.1004 or RP2_S7_assembly.RAST.CDS.1004_mRNA or RP2_S7_assembly.RAST.CDS.5045 or RP2_S7_assembly.RAST.CDS.5045_mRNA | -
rxn05691_c0: L fucose transport via proton symport | H+ [extracellular] + L-Fucose [extracellular] <-> H+ [cytosol] + L-Fucose [cytosol] | several | - | RP2_S7_assembly.RAST.CDS.4255 or RP2_S7_assembly.RAST.CDS.4255_mRNA | -
rxn05301_c0: TYRt6 | H+ [extracellular] + L-Tyrosine [extracellular] <-> H+ [cytosol] + L-Tyrosine [cytosol] | several | 2.A.3.1.- | (RP2_S7_assembly.RAST.CDS.4012 or RP2_S7_assembly.RAST.CDS.4012_mRNA) or (RP2_S7_assembly.RAST.CDS.1740 or RP2_S7_assembly.RAST.CDS.1740_mRNA or RP2_S7_assembly.RAST.CDS.2917 or RP2_S7_assembly.RAST.CDS.2917_mRNA) | -
rxn05636_c0: Uric acid permease | H+ [extracellular] + Urate [extracellular] <-> H+ [cytosol] + Urate [cytosol] | several | - | RP2_S7_assembly.RAST.CDS.1089 or RP2_S7_assembly.RAST.CDS.1089_mRNA | -
rxn05149_c0: ABC type manganese permease complex | H2O [cytosol] + ATP [cytosol] + Mn2+ [extracellular] -> ADP [cytosol] + Phosphate [cytosol] + Mn2+ [cytosol] + H+ [cytosol] | several | 3.6.3.35, 3.A.1.15.-, 7.2.2.c | (RP2_S7_assembly.RAST.CDS.4328 or RP2_S7_assembly.RAST.CDS.4328_mRNA) and (RP2_S7_assembly.RAST.CDS.4327 or RP2_S7_assembly.RAST.CDS.4327_mRNA) and (RP2_S7_assembly.RAST.CDS.4326 or RP2_S7_assembly.RAST.CDS.4326_mRNA) and (RP2_S7_assembly.RAST.CDS.4325 or RP2_S7_assembly.RAST.CDS.4325_mRNA) | -
rxn05187_c0: Vitamin ABC transport | H2O [cytosol] + ATP [cytosol] + Vitamin B12 [extracellular] -> ADP [cytosol] + Phosphate [cytosol] + H+ [cytosol] + Vitamin B12 [cytosol] | several | - | RP2_S7_assembly.RAST.CDS.1232 and RP2_S7_assembly.RAST.CDS.3944 and RP2_S7_assembly.RAST.CDS.1229 | -
rxn05621_c0: methanesulfonate transport via ABC system | H2O [cytosol] + ATP [cytosol] + methanesulfonate [extracellular] -> ADP [cytosol] + Phosphate [cytosol] + H+ [cytosol] + methanesulfonate [cytosol] | several | - | (RP2_S7_assembly.RAST.CDS.3714 or RP2_S7_assembly.RAST.CDS.3714_mRNA) and (RP2_S7_assembly.RAST.CDS.2494 or RP2_S7_assembly.RAST.CDS.2494_mRNA) and (RP2_S7_assembly.RAST.CDS.3713 or RP2_S7_assembly.RAST.CDS.3713_mRNA) and (RP2_S7_assembly.RAST.CDS.3716 or RP2_S7_assembly.RAST.CDS.3716_mRNA or RP2_S7_assembly.RAST.CDS.4268 or RP2_S7_assembly.RAST.CDS.4268_mRNA) and (RP2_S7_assembly.RAST.CDS.2495 or RP2_S7_assembly.RAST.CDS.2495_mRNA) | -
rxn05197_c0: Uracil permease | H+ [extracellular] + Uracil [extracellular] <-> H+ [cytosol] + Uracil [cytosol] | several | 2.A.40.-.- | (RP2_S7_assembly.RAST.CDS.2103 or RP2_S7_assembly.RAST.CDS.2103_mRNA or RP2_S7_assembly.RAST.CDS.320 or RP2_S7_assembly.RAST.CDS.320_mRNA or RP2_S7_assembly.RAST.CDS.3268 or RP2_S7_assembly.RAST.CDS.3268_mRNA or RP2_S7_assembly.RAST.CDS.3822 or RP2_S7_assembly.RAST.CDS.3822_mRNA) or RP2_S7_assembly.RAST.CDS.4725 or (RP2_S7_assembly.RAST.CDS.3868 or RP2_S7_assembly.RAST.CDS.3868_mRNA) or RP2_S7_assembly.RAST.CDS.4725 | -
rxn05155_c0: ATP phosphohydrolase polar amino acid importing | H2O [cytosol] + ATP [cytosol] + L-Glutamine [extracellular] -> ADP [cytosol] + Phosphate [cytosol] + L-Glutamine [cytosol] + H+ [cytosol] | several | 3.6.3.21, 7.4.2.1 | (RP2_S7_assembly.RAST.CDS.3573 or RP2_S7_assembly.RAST.CDS.3573_mRNA) and (RP2_S7_assembly.RAST.CDS.3572 or RP2_S7_assembly.RAST.CDS.3572_mRNA) and (RP2_S7_assembly.RAST.CDS.1170 or RP2_S7_assembly.RAST.CDS.1170_mRNA or RP2_S7_assembly.RAST.CDS.1654 or RP2_S7_assembly.RAST.CDS.1654_mRNA or RP2_S7_assembly.RAST.CDS.3574 or RP2_S7_assembly.RAST.CDS.3574_mRNA) | -
rxn10161_c0: Octadecanoate transport via proton symport | H+ [extracellular] + ocdca [extracellular] <-> H+ [cytosol] + ocdca [cytosol] | several | - | RP2_S7_assembly.RAST.CDS.1314 or RP2_S7_assembly.RAST.CDS.1314_mRNA | -